One subsystem of AGORA2 Escherichia coli EPECa12, a genome-scale metabolic model of Escherichia coli EPECa12, version 2.01: 5 reactions and 8 genes.

reaction | equation | compartment | EC | gene rule | PMID
Propanoate:CoA ligase (AMP-forming) irreversible | ATP + H+ + Propionate → Propinol adenylate + Diphosphate | cytosol | - | BD53_RS02410 or WP_000078239.1 | -
Propinol Adenylate:Coa Ligase (AMP-Forming) Ec:6.2.1.17 Ec:6.2.1.1 | Propinol adenylate + CoA ⇌ AMP + H+ + Propanoyl-CoA | cytosol | 6.2.1.17 | WP_000078239.1 or BD53_RS02410 | -
ATP:(R)-Glycerate 3-Phosphotransferase Ec:2.7.1.31 | ATP + D-glycerate → 3-Phospho-D-glycerate + ADP + H+ | cytosol | 2.7.1.31 | (BD53_RS20935 or WP_001299453.1) or (WP_000789751.1 or BD53_RS11185 or BD53_RS14890) | -
Isocitrate:NADP+ Oxidoreductase (Decarboxylating) Ec:1.1.1.42 | Isocitrate + NADP+ ⇌ oxalatosuccinate(3-) + H+ + NADPH | cytosol | 1.1.1.42 | BD53_RS17405 | -
Oxalosuccinate:NADP+ Oxidoreductase (Decarboxylating) Ec:1.1.1.42 | oxalatosuccinate(3-) + H+ → 2-Oxoglutarate + CO2 | cytosol | 1.1.1.42 | BD53_RS17405 | -

Genes: BD53_RS17405, WP_000078239.1, BD53_RS02410, BD53_RS20935, WP_001299453.1, WP_000789751.1, BD53_RS11185, BD53_RS14890

Subsystem: Unassigned